# Metabolic pathways - Dendrobates tinctorius (dyeing poison frog) (part 8 of 12)
KEGG pathway dtc01100
Organism: Dendrobates tinctorius (dyeing poison frog) (Eukaryotes > Animals > Amphibians > Anura)
Genes are placed on KEGG's reference pathway by orthology. The organism may not use every step.

Further reactions
- dAMP <=> Deoxyadenosine. dAMP + H2O <=> Deoxyadenosine + Orthophosphate (R02088, EC 3.1.3.5, 3.1.3.89). Catalysed by 5'-nucleotidase: 141049792, NT5M, NT5C1B, NT5C1A, 141100301; 5'-deoxynucleotidase: HDDC2; 5'-nucleotidase: NT5E.
- Deoxyadenosine <=> Deoxyinosine. Deoxyadenosine + H2O <=> Deoxyinosine + Ammonia (R02556, EC 3.5.4.4). Catalysed by adenosine deaminase: 141094655, ADA; adenosine deaminase CECR1: ADA2.
- dAMP <=> Deoxyadenosine. ATP + Deoxyadenosine <=> ADP + dAMP (R02089, EC 2.7.1.76). Catalysed by deoxycitidine/deoxyadenosine/deoxyguanosine kinase: DCK, 141073610.
- Sulfite <=> Sulfate. Sulfite + Oxygen + H2O <=> Sulfate + Hydrogen peroxide (R00533, EC 1.8.3.1). Catalysed by sulfite oxidase: SUOX (141055568).
- Hydrogen sulfide <=> S-Sulfanylglutathione. Hydrogen sulfide + Glutathione + Quinone <=> S-Sulfanylglutathione + Hydroquinone (R11929, EC 1.8.5.8). Catalysed by eukaryotic sulfide quinone oxidoreductase: SQOR (141084077).
- S-Sulfanylglutathione <=> Sulfite. S-Sulfanylglutathione + Oxygen + H2O <=> Glutathione + Sulfite (R08678, EC 1.13.11.18). Catalysed by sulfur dioxygenase: ETHE1 (141085362).
- Cob(I)yrinate a,c diamide <=> Adenosyl cobyrinate a,c diamide. Cob(I)yrinate a,c diamide + ATP <=> Adenosyl cobyrinate a,c diamide + Triphosphate (R05220, EC 2.5.1.17). Catalysed by cob(I)alamin adenosyltransferase: MMAB.
- 1-(5'-Phosphoribosyl)-5-amino-4-imidazolecarboxamide <=> 5-Amino-4-imidazolecarboxyamide. 1-(5'-Phosphoribosyl)-5-amino-4-imidazolecarboxamide + Diphosphate <=> 5-Amino-4-imidazolecarboxyamide + 5-Phospho-alpha-D-ribose 1-diphosphate (R04378, EC 2.4.2.7). Catalysed by adenine phosphoribosyltransferase: APRT.
- IMP <=> Hypoxanthine. IMP + Diphosphate <=> Hypoxanthine + 5-Phospho-alpha-D-ribose 1-diphosphate (R01132, EC 2.4.2.8). Catalysed by hypoxanthine phosphoribosyltransferase: HPRT1.
- Dimethylallyl diphosphate <=> tRNA containing 6-isopentenyladenosine. Dimethylallyl diphosphate + tRNA adenine <=> Diphosphate + tRNA containing 6-isopentenyladenosine (R01122, EC 2.5.1.75). Catalysed by tRNA dimethylallyltransferase: TRIT1 (141087052).
- 3-Methyl-2-oxobutanoic acid <=> [Dihydrolipoyllysine-residue (2-methylpropanoyl)transferase] S-(2-methylpropanoyl)dihydrolipoyllysine. 3-Methyl-2-oxobutanoic acid + Enzyme N6-(lipoyl)lysine <=> [Dihydrolipoyllysine-residue (2-methylpropanoyl)transferase] S-(2-methylpropanoyl)dihydrolipoyllysine + CO2 (R01701, EC 1.2.4.4). Catalysed by 2-oxoisovalerate dehydrogenase E1 component subunit alpha: BCKDHA; 2-oxoisovalerate dehydrogenase E1 component subunit beta: BCKDHB.
- 2-Oxobutanoate <=> 2-(alpha-Hydroxypropyl)thiamine diphosphate. 2-Oxobutanoate + Thiamin diphosphate <=> 2-(alpha-Hydroxypropyl)thiamine diphosphate + CO2 (R10996, EC 1.2.4.4). Catalysed by 2-oxoisovalerate dehydrogenase E1 component subunit alpha: BCKDHA; 2-oxoisovalerate dehydrogenase E1 component subunit beta: BCKDHB.
- 2-(alpha-Hydroxypropyl)thiamine diphosphate <=> Enzyme N6-(S-propyldihydrolipoyl)lysine. 2-(alpha-Hydroxypropyl)thiamine diphosphate + Enzyme N6-(lipoyl)lysine <=> Enzyme N6-(S-propyldihydrolipoyl)lysine + Thiamin diphosphate (R10997, EC 1.2.4.4). Catalysed by 2-oxoisovalerate dehydrogenase E1 component subunit alpha: BCKDHA; 2-oxoisovalerate dehydrogenase E1 component subunit beta: BCKDHB.
- (S)-3-Methyl-2-oxopentanoic acid <=> [Dihydrolipoyllysine-residue (2-methylpropanoyl)transferase] S-(2-methylbutanoyl)dihydrolipoyllysine. (S)-3-Methyl-2-oxopentanoic acid + Enzyme N6-(lipoyl)lysine <=> [Dihydrolipoyllysine-residue (2-methylpropanoyl)transferase] S-(2-methylbutanoyl)dihydrolipoyllysine + CO2 (R04225, EC 1.2.4.4). Catalysed by 2-oxoisovalerate dehydrogenase E1 component subunit alpha: BCKDHA; 2-oxoisovalerate dehydrogenase E1 component subunit beta: BCKDHB.
- (S)-2-Methylbutanoyl-CoA <=> [Dihydrolipoyllysine-residue (2-methylpropanoyl)transferase] S-(2-methylbutanoyl)dihydrolipoyllysine. (S)-2-Methylbutanoyl-CoA + Enzyme N6-(dihydrolipoyl)lysine <=> CoA + [Dihydrolipoyllysine-residue (2-methylpropanoyl)transferase] S-(2-methylbutanoyl)dihydrolipoyllysine (R03174, EC 2.3.1.168). Catalysed by 2-oxoisovalerate dehydrogenase E2 component (dihydrolipoyl transacylase): DBT.
- D-Fructose <=> D-Fructose 6-phosphate. ATP + D-Fructose <=> ADP + D-Fructose 6-phosphate (R00760, EC 2.7.1.1). Catalysed by hexokinase: 141051284, 141051285.
- D-Fructose <=> D-Fructose 1-phosphate. ATP + D-Fructose <=> ADP + D-Fructose 1-phosphate (R00866, EC 2.7.1.3). Catalysed by ketohexokinase: KHK (141065332).
- D-Fructose 1-phosphate <=> Glycerone phosphate. D-Fructose 1-phosphate <=> Glycerone phosphate + D-Glyceraldehyde (R02568, EC 4.1.2.13). Catalysed by fructose-bisphosphate aldolase, class I: ALDOA, ALDOC, 141100091.
- alpha-D-Glucose <=> beta-D-Glucose (R01602, EC 5.1.3.3). Catalysed by aldose 1-epimerase: GALM.
- beta-D-Glucose <=> beta-D-Glucose 6-phosphate. ATP + beta-D-Glucose <=> ADP + beta-D-Glucose 6-phosphate (R01600, EC 2.7.1.1, 2.7.1.2). Catalysed by hexokinase: 141051284, 141051285; glucokinase: GCK.
- beta-D-Glucose <=> beta-D-Glucose 6-phosphate. beta-D-Glucose + ADP <=> beta-D-Glucose 6-phosphate + AMP (R09086, EC 2.7.1.147). Catalysed by ADP-dependent glucokinase: 141063504, ADPGK.
- alpha-D-Glucose <=> Dextrin. Dextrin + H2O <=> D-Glucose + Dextrin (R01791, EC 3.2.1.3). Catalysed by maltase-glucoamylase: SI (141092612).
- (Man)1 (Ser/Thr)1 <=> (GlcNAc)1 (Man)1 (Ser/Thr)1. UDP-N-acetyl-D-glucosamine + G13027 <=> UDP + G13026 (R07619, EC 2.4.1.-). Catalysed by beta-1,2-N-acetylglucosaminyltransferase: POMGNT1 (141078200).
- (GlcNAc)1 (Man)1 (Ser/Thr)1 <=> (GlcNAc)2 (Man)1 (Ser/Thr)1. UDP-N-acetyl-D-glucosamine + G13026 <=> UDP + G13028 (R07621, EC 2.4.1.-). Catalysed by mannosyl alpha-1,6-glycoprotein beta-1,6-N-acetyl-glucosaminyltransferase, isozyme B: MGAT5B.
- CTP <=> CMP. CTP + H2O <=> CMP + Diphosphate (R00515, EC 3.6.1.9, 3.6.1.-). Catalysed by ectonucleotide pyrophosphatase/phosphodiesterase family member 1/3: ENPP3, ENPP1; putative bifunctional nucleoside triphosphate pyrophosphatase / methyltransferase: ASMTL (141080596).
- CMP <=> Cytidine. CMP + H2O <=> Cytidine + Orthophosphate (R00511, EC 3.1.3.5). Catalysed by 5'-nucleotidase: 141049792, NT5M, NT5C1B, NT5C1A, 141100301; 5'-nucleotidase: NT5E.
- Cytidine <=> Uridine. Cytidine + H2O <=> Uridine + Ammonia (R01878, EC 3.5.4.5). Catalysed by cytidine deaminase: CDA (141085162).
- Uracil <=> Pseudouridine 5'-phosphate. Uracil + D-Ribose 5-phosphate <=> Pseudouridine 5'-phosphate + H2O (R01055, EC 4.2.1.70). Catalysed by pseudouridylate synthase / pseudouridine kinase: 141083389.
- CMP <=> Cytidine. ATP + Cytidine <=> ADP + CMP (R00513, EC 2.7.1.48). Catalysed by uridine kinase: UCK1 (141059819), 141065352, UCK2 (141065935), UCKL1 (141094848).
- CMP <=> Cytidine. UTP + Cytidine <=> UDP + CMP (R00516). Catalysed by uridine kinase: UCK1, 141065352, UCK2, UCKL1.
- CMP <=> Cytidine. GTP + Cytidine <=> GDP + CMP (R00517, EC 2.7.1.48). Catalysed by uridine kinase: UCK1, 141065352, UCK2, UCKL1.
- CMP <=> Cytidine. dATP + Cytidine <=> dADP + CMP (R01548). Catalysed by uridine kinase: UCK1, 141065352, UCK2, UCKL1.
- CMP <=> Cytidine. dGTP + Cytidine <=> dGDP + CMP (R02091). Catalysed by uridine kinase: UCK1, 141065352, UCK2, UCKL1.
- CMP <=> Cytidine. dCTP + Cytidine <=> dCDP + CMP (R02371). Catalysed by uridine kinase: UCK1, 141065352, UCK2, UCKL1.
- CMP <=> Cytidine. dUTP + Cytidine <=> dUDP + CMP (R02372). Catalysed by uridine kinase: UCK1, 141065352, UCK2, UCKL1.
- CTP <=> CDP. CTP + H2O <=> CDP + Orthophosphate (R00569, EC 3.6.1.5). Catalysed by apyrase: ENTPD1, 141059895, 141059897, ENTPD3.
- CDP <=> CMP. ATP + CMP <=> ADP + CDP (R00512, EC 2.7.4.14). Catalysed by UMP-CMP kinase: CMPK1.
- CDP <=> CMP. CDP + H2O <=> CMP + Orthophosphate (R00514, EC 3.6.1.5). Catalysed by apyrase: ENTPD1, 141059895, 141059897, ENTPD3.
- dCTP <=> dCMP. dCTP + H2O <=> dCMP + Diphosphate (R01668, EC 3.6.1.12). Catalysed by dCTP diphosphatase: DCTPP1 (141049654).
- UTP <=> UDP. UTP + H2O <=> UDP + Orthophosphate (R00159, EC 3.6.1.5). Catalysed by apyrase: ENTPD1, 141059895, 141059897, ENTPD3.
- dUDP <=> dUMP. ATP + dUMP <=> ADP + dUDP (R02098, EC 2.7.4.9). Catalysed by dTMP kinase: DTYMK.
- dUMP <=> dCMP. dCMP + H2O <=> dUMP + Ammonia (R01663, EC 3.5.4.12). Catalysed by dCMP deaminase: DCTD (141092081).
- L-Lysine + Biotin <=> Biocytin. Biocytin + H2O <=> Biotin + L-Lysine (R01077, EC 3.5.1.12). Catalysed by biotinidase: BTD (141053689).
- D-Proline <=> 1-Pyrroline-2-carboxylate. D-Proline + Oxygen <=> 1-Pyrroline-2-carboxylate + Hydrogen peroxide (R02894, EC 1.4.3.3). Catalysed by D-amino-acid oxidase: DAO.
- Cadaverine <=> 5-Aminopentanal. Cadaverine + H2O + Oxygen <=> 5-Aminopentanal + Ammonia + Hydrogen peroxide (R06740, EC 1.4.3.21). Catalysed by primary-amine oxidase: AOC3 (141075529), 141075531.
- (S)-2,3,4,5-Tetrahydropyridine-2-carboxylate <=> L-Pipecolate. L-Pipecolate + Oxygen <=> (S)-2,3,4,5-Tetrahydropyridine-2-carboxylate + Hydrogen peroxide (R02204, EC 1.5.3.7). Catalysed by sarcosine oxidase / L-pipecolate oxidase: PIPOX.
- L-Serine <=> D-Serine (R00589, EC 5.1.1.18). Catalysed by serine racemase: SRR (141080464).
- L-Serine <=> Dehydroalanine. L-Serine <=> Dehydroalanine + H2O (R00590, EC 4.3.1.17). Catalysed by L-serine/L-threonine ammonia-lyase: SDS, SDSL.
- L-Serine <=> L-Cysteine. L-Serine + Hydrogen sulfide <=> L-Cysteine + H2O (R00891, EC 4.2.1.22). Catalysed by cystathionine beta-synthase: CBS.
- L-Serine <=> 5,10-Methylenetetrahydromethanopterin. L-Serine + 5,6,7,8-Tetrahydromethanopterin <=> 5,10-Methylenetetrahydromethanopterin + Glycine + H2O (R09099, EC 2.1.2.1). Catalysed by glycine hydroxymethyltransferase: SHMT1, SHMT2.
- UDP-N-acetyl-alpha-D-glucosamine <=> Chitin. UDP-N-acetyl-alpha-D-glucosamine + Chitin <=> UDP + Chitin (R02335, EC 2.4.1.16). Catalysed by chitin synthase: 141072949.
- Chitin <=> N-Acetyl-D-glucosamine. Chitin + H2O <=> N-Acetyl-D-glucosamine + Chitin (R01206, EC 3.2.1.14). Catalysed by chitinase: 141073498, 141073523.
- N-Acetyl-D-glucosamine <=> N-Acetyl-D-mannosamine (R01207, EC 5.1.3.8). Catalysed by N-acylglucosamine 2-epimerase: RENBP (141101614).
- Chitin <=> Chitobiose. Chitin + H2O <=> Chitobiose + Chitin (R02334, EC 3.2.1.14). Catalysed by chitinase: 141073498, 141073523.
- Chitobiose <=> N-Acetyl-D-glucosamine. Chitobiose + H2O <=> 2 N-Acetyl-D-glucosamine (R00022, EC 3.2.1.52). Catalysed by hexosaminidase: HEXB.
- Uroporphyrinogen I <=> Coproporphyrinogen I. Uroporphyrinogen I <=> Coproporphyrinogen I + 4 CO2 (R04972, EC 4.1.1.37). Catalysed by uroporphyrinogen decarboxylase: UROD.
- Heme <=> Cytochrome c. Cytochrome c <=> Apocytochrome c + Heme (R02480, EC 4.4.1.17). Catalysed by cytochrome c heme-lyase: HCCS (141085820).
- Heme <=> Heme O. Heme + H2O + trans,trans-Farnesyl diphosphate <=> Heme O + Diphosphate (R07411, EC 2.5.1.141). Catalysed by heme o synthase: COX10 (141071465).
- Heme O <=> Heme A. Heme O + H2O + 2 Acceptor <=> Heme A + 2 Reduced acceptor (R07412, EC 1.17.99.9). Catalysed by heme a synthase: COX15 (141056123).
- L-Proline <=> Hydroxyproline. L-Proline + 2-Oxoglutarate + Oxygen <=> Hydroxyproline + Succinate + CO2 (R01252, EC 1.14.11.2). Catalysed by prolyl 4-hydroxylase: P4HA3 (141051555), P4HA2 (141084903), P4HA1 (141098217).
- Hydroxyproline <=> L-1-Pyrroline-3-hydroxy-5-carboxylate. Hydroxyproline + NAD+ <=> L-1-Pyrroline-3-hydroxy-5-carboxylate + NADH + H+ (R03291, EC 1.5.1.2). Catalysed by pyrroline-5-carboxylate reductase: PYCR3, PYCR1.
- Hydroxyproline <=> L-1-Pyrroline-3-hydroxy-5-carboxylate. Hydroxyproline + NADP+ <=> L-1-Pyrroline-3-hydroxy-5-carboxylate + NADPH + H+ (R03293, EC 1.5.1.2). Catalysed by pyrroline-5-carboxylate reductase: PYCR3, PYCR1.
- Hydroxyproline <=> L-1-Pyrroline-3-hydroxy-5-carboxylate. Hydroxyproline + Quinone <=> L-1-Pyrroline-3-hydroxy-5-carboxylate + Hydroquinone (R03295, EC 1.5.5.3). Catalysed by hydroxyproline dehydrogenase: PRODH2 (141050720).
- alpha-D-Ribose 1-phosphate <=> D-Ribose 5-phosphate (R01057, EC 5.4.2.2, 5.4.2.7). Catalysed by phosphoglucomutase / phosphopentomutase: PGM2.
- UMP <=> UTP. UTP + H2O <=> UMP + Diphosphate (R00662, EC 3.6.1.9, 3.6.1.-). Catalysed by ectonucleotide pyrophosphatase/phosphodiesterase family member 1/3: ENPP3, ENPP1; putative bifunctional nucleoside triphosphate pyrophosphatase / methyltransferase: ASMTL.
- UMP <=> Uridine. UMP + H2O <=> Uridine + Orthophosphate (R00963, EC 3.1.3.5). Catalysed by 5'-nucleotidase: 141049792, NT5M, NT5C1B, NT5C1A, 141100301; 5'-nucleotidase: NT5E.
- UMP <=> Uridine. UTP + Uridine <=> UDP + UMP (R00967). Catalysed by uridine kinase: UCK1, 141065352, UCK2, UCKL1.
- UMP <=> Uridine. GTP + Uridine <=> GDP + UMP (R00968, EC 2.7.1.48). Catalysed by uridine kinase: UCK1, 141065352, UCK2, UCKL1.
- UMP <=> Uridine. ITP + Uridine <=> IDP + UMP (R00970). Catalysed by uridine kinase: UCK1, 141065352, UCK2, UCKL1.
- UMP <=> Uridine. dGTP + Uridine <=> dGDP + UMP (R01880). Catalysed by uridine kinase: UCK1, 141065352, UCK2, UCKL1.
- UMP <=> Uridine. dTTP + Uridine <=> dTDP + UMP (R02097). Catalysed by uridine kinase: UCK1, 141065352, UCK2, UCKL1.
- UMP <=> Uridine. dCTP + Uridine <=> dCDP + UMP (R02327). Catalysed by uridine kinase: UCK1, 141065352, UCK2, UCKL1.
- UMP <=> Uridine. dUTP + Uridine <=> dUDP + UMP (R02332). Catalysed by uridine kinase: UCK1, 141065352, UCK2, UCKL1.
- Riboflavin <=> FMN. FMN + H2O <=> Riboflavin + Orthophosphate (R00548, EC 3.1.3.2). Catalysed by tartrate-resistant acid phosphatase type 5: ACP5 (141099278); lysosomal acid phosphatase: ACP2 (141046883).
- FAD <=> FMN. FAD + H2O <=> AMP + FMN (R00160, EC 3.6.1.9). Catalysed by ectonucleotide pyrophosphatase/phosphodiesterase family member 1/3: ENPP3, ENPP1.
- Thiamin diphosphate <=> Thiamin monophosphate. Thiamin diphosphate + H2O <=> Thiamin monophosphate + Orthophosphate (R00615, EC 3.6.1.15). Catalysed by nucleoside-triphosphatase: NTPCR.
- Thiamin diphosphate <=> Thiamin triphosphate. Thiamin triphosphate + H2O <=> Thiamin diphosphate + Orthophosphate (R00618, EC 3.6.1.28). Catalysed by thiamine-triphosphatase: THTPA (141089109).
- Thiamin diphosphate <=> Thiamin triphosphate. Thiamin diphosphate + ADP <=> Thiamin triphosphate + AMP (R11319, EC 2.7.4.3). Catalysed by adenylate kinase: AK1, AK4, AK5, AK2, AK8, AK7.
- 1-Phosphatidyl-D-myo-inositol <=> Inositol 1-phosphate. 1-Phosphatidyl-D-myo-inositol + H2O <=> Inositol 1-phosphate + 1,2-Diacyl-sn-glycerol (R03332, EC 3.1.4.11, 4.6.1.13). Catalysed by phosphatidylinositol phospholipase C, gamma-1: PLCG1, 141091667; 1-phosphatidylinositol phosphodiesterase: 141049906; phosphatidylinositol phospholipase C, delta: PLCD4, PLCD3, PLCD1; phosphatidylinositol phospholipase C, beta: PLCB4, PLCB1, PLCB3, PLCB2; phosphatidylinositol phospholipase C, gamma-2: PLCG2; phosphatidylinositol phospholipase C, epsilon: PLCE1; phosphatidylinositol phospholipase C, zeta: PLCZ1; phosphatidylinositol phospholipase C, eta: PLCH1, PLCH2.
- Inositol 1-phosphate <=> myo-Inositol. Inositol 1-phosphate + H2O <=> myo-Inositol + Orthophosphate (R01185, EC 3.1.3.25). Catalysed by myo-inositol-1(or 4)-monophosphatase: IMPA1, IMPA2.
- myo-Inositol + CDP-diacylglycerol <=> 1-Phosphatidyl-D-myo-inositol. CDP-diacylglycerol + myo-Inositol <=> CMP + 1-Phosphatidyl-D-myo-inositol (R01802, EC 2.7.8.11). Catalysed by CDP-diacylglycerol--inositol 3-phosphatidyltransferase: CDIPT (141050754).
- 1-Phosphatidyl-D-myo-inositol <=> 1-Phosphatidyl-1D-myo-inositol 3-phosphate. ATP + 1-Phosphatidyl-D-myo-inositol <=> ADP + 1-Phosphatidyl-1D-myo-inositol 3-phosphate (R03362, EC 2.7.1.137, 2.7.1.154). Catalysed by phosphatidylinositol 3-kinase: PIK3C3 (141101005); phosphatidylinositol-4-phosphate 3-kinase: PIK3C2A (141053719), PIK3C2G (141075015), PIK3C2B (141099090).
- 1-Phosphatidyl-D-myo-inositol <=> 1-Phosphatidyl-1D-myo-inositol 3-phosphate. 1-Phosphatidyl-1D-myo-inositol 3-phosphate + H2O <=> 1-Phosphatidyl-D-myo-inositol + Orthophosphate (R03363, EC 3.1.3.64, 3.1.3.67). Catalysed by myotubularin: MTM1 (141048156); phosphatidylinositol-3,4,5-trisphosphate 3-phosphatase and dual-specificity protein phosphatase PTEN: PTEN (141051308).
- 1-Phosphatidyl-D-myo-inositol <=> 1-Phosphatidyl-1D-myo-inositol 4-phosphate. 1-Phosphatidyl-1D-myo-inositol 4-phosphate + H2O <=> 1-Phosphatidyl-D-myo-inositol + Orthophosphate (R11680, EC 3.1.3.-). Catalysed by phosphatidylinositol 4-phosphatase: SACM1L (141052637); phosphatidylinositol 4-phosphatase: INPP5F (141077379).
- 1-Phosphatidyl-1D-myo-inositol 4-phosphate <=> 1-Phosphatidyl-D-myo-inositol 4,5-bisphosphate. 1-Phosphatidyl-D-myo-inositol 4,5-bisphosphate + H2O <=> 1-Phosphatidyl-1D-myo-inositol 4-phosphate + Orthophosphate (R04404, EC 3.1.3.36). Catalysed by inositol polyphosphate 5-phosphatase INPP5B/F: INPP5B (141086198), OCRL (141101052); inositol polyphosphate 5-phosphatase INPP5E: 141069605; synaptojanin: 141097395.
- 1-Phosphatidyl-1D-myo-inositol 4-phosphate <=> 1-Phosphatidyl-1D-myo-inositol 3,4-bisphosphate. ATP + 1-Phosphatidyl-1D-myo-inositol 4-phosphate <=> ADP + 1-Phosphatidyl-1D-myo-inositol 3,4-bisphosphate (R05795, EC 2.7.1.154). Catalysed by phosphatidylinositol-4-phosphate 3-kinase: PIK3C2A, PIK3C2G, PIK3C2B.
- 1-Phosphatidyl-1D-myo-inositol 3,4-bisphosphate <=> 1-Phosphatidyl-1D-myo-inositol 3-phosphate. 1-Phosphatidyl-1D-myo-inositol 3,4-bisphosphate + H2O <=> 1-Phosphatidyl-1D-myo-inositol 3-phosphate + Orthophosphate (R07299, EC 3.1.3.66). Catalysed by inositol polyphosphate-4-phosphatase: INPP4B, INPP4A.
- (GlcN)1 (Ino(acyl)-P)1 (Man)3 (EtN)1 (P)1 <=> (GlcN)1 (Ino(acyl)-P)1 (Man)4 (EtN)1 (P)1. Dolichyl phosphate D-mannose + G00149 <=> Dolichyl phosphate + G00140 (R07129, EC 2.4.1.-). Catalysed by GPI mannosyltransferase 4: PIGZ (141092513).
- (GlcN)1 (Ino(acyl)-P)1 (Man)4 (EtN)1 (P)1 <=> (GlcN)1 (Ino(acyl)-P)1 (Man)4 (EtN)2 (P)2. Phosphatidylethanolamine + G00140 <=> 1,2-Diacyl-sn-glycerol + G00141 (R05923, EC 2.7.-.-). Catalysed by GPI ethanolamine phosphate transferase 2/3 subunit F: PIGF.
- (GlcN)1 (Ino(acyl)-P)1 (Man)4 (EtN)2 (P)2 <=> (GlcN)1 (Ino(acyl)-P)1 (Man)4 (EtN)3 (P)3. Phosphatidylethanolamine + G00141 <=> 1,2-Diacyl-sn-glycerol + G00151 (R05924, EC 2.7.-.-). Catalysed by GPI ethanolamine phosphate transferase 2/3 subunit F: PIGF; ethanolamine phosphate transferase 2 subunit G: 141051090.
- Menaquinone <=> Menaquinol. Menaquinone + H+ + NADH <=> Menaquinol + NAD+ (R02964, EC 1.6.5.2). Catalysed by NAD(P)H dehydrogenase (quinone): NQO1 (141097260), 141097278.
- 2-Polyprenyl-6-methoxyphenol <=> 2-Polyprenyl-6-methoxy-1,4-benzoquinone. 2-Polyprenyl-6-methoxyphenol + Oxygen <=> 2-Polyprenyl-6-methoxy-1,4-benzoquinone + H2O (R08773, EC 1.14.13.-). Catalysed by 4-hydroxy-3-polyprenylbenzoate 5-hydroxylase / 2-methoxy-6-polyprenylphenol 4-hydroxylase: COQ6.
- 2-Polyprenyl-6-methoxy-1,4-benzoquinone <=> 2-Polyprenyl-3-methyl-6-methoxy-1,4-benzoquinone. 2-Polyprenyl-6-methoxy-1,4-benzoquinone + S-Adenosyl-L-methionine <=> 2-Polyprenyl-3-methyl-6-methoxy-1,4-benzoquinone + S-Adenosyl-L-homocysteine (R08774). Catalysed by 2-methoxy-6-polyprenyl-1,4-benzoquinol methylase: COQ5.
- L-Homocysteine <=> L-Methionine. S-Methyl-L-methionine + L-Homocysteine <=> 2 L-Methionine (R11063, EC 2.1.1.10). Catalysed by homocysteine S-methyltransferase: 141084662.
- UDP-glucose <=> D-Glucose 1-phosphate. UDP-glucose + H2O <=> UMP + D-Glucose 1-phosphate (R00287, EC 3.6.1.9). Catalysed by ectonucleotide pyrophosphatase/phosphodiesterase family member 1/3: ENPP3, ENPP1.
- Sucrose <=> D-Glucose + D-Fructose. Sucrose + H2O <=> D-Fructose + D-Glucose (R00801, EC 3.2.1.20). Catalysed by maltase-glucoamylase: SI; lysosomal alpha-glucosidase: GAA (141099954), 141099955; neutral alpha-glucosidase C: GANC (141092000).
- D-Glucose 1-phosphate <=> alpha-D-Glucose 1,6-bisphosphate. 3-Phospho-D-glyceroyl phosphate + D-Glucose 1-phosphate <=> 3-Phospho-D-glycerate + alpha-D-Glucose 1,6-bisphosphate (R01660, EC 2.7.1.106). Catalysed by glucose-1,6-bisphosphate synthase: PGM2L1 (141051540).
- alpha,alpha-Trehalose <=> D-Glucose. alpha,alpha-Trehalose + H2O <=> 2 D-Glucose (R00010, EC 3.2.1.28). Catalysed by alpha,alpha-trehalase: TREH (141073478).
- Cellobiose <=> D-Glucose. Cellobiose + H2O <=> 2 D-Glucose (R00306, EC 3.2.1.21). Catalysed by beta-glucosidase: 141075672; beta-glucosidase: 141088549.
- Cellodextrin <=> Cellobiose. Cellodextrin + (n-2) H2O <=> (n-2) D-Glucose + Cellobiose (R02887, EC 3.2.1.21). Catalysed by beta-glucosidase: 141075672; beta-glucosidase: 141088549.
- beta-D-Glucoside <=> D-Glucose. beta-D-Glucoside + H2O <=> D-Glucose + ROH (R03527, EC 3.2.1.21). Catalysed by beta-glucosidase: 141075672; beta-glucosidase: 141088549.
- UDP-glucuronate <=> D-Glucuronate. UDP-glucuronate + H2O <=> UDP + D-Glucuronate (R08615, EC 2.4.1.17). Catalysed by glucuronosyltransferase: 141046704, 141091822, 141091824.
- D-Glucuronolactone <=> D-Glucarate. D-Glucuronolactone + NAD+ + 2 H2O <=> D-Glucarate + NADH + H+ (R02957, EC 1.2.1.3). Catalysed by aldehyde dehydrogenase (NAD+): 141078926, 141079180, ALDH16A1, ALDH3A2; aldehyde dehydrogenase family 9 member A1: ALDH9A1; aldehyde dehydrogenase family 7 member A1: ALDH7A1.
- L-Arabitol <=> L-Arabinose. L-Arabitol + NAD+ <=> L-Arabinose + NADH + H+ (R01758, EC 1.1.1.21). Catalysed by aldehyde reductase: AKR1B1 (141083312).
- L-Arabitol <=> L-Arabinose. L-Arabitol + NADP+ <=> L-Arabinose + NADPH + H+ (R01759, EC 1.1.1.21). Catalysed by aldehyde reductase: AKR1B1.
- (GlcNAc)3 (Man)3 (Asn)1 <=> (GlcNAc)3 (LFuc)1 (Man)3 (Asn)1. GDP-L-fucose + G00014 <=> GDP + G10770 (R09319, EC 2.4.1.68). Catalysed by glycoprotein 6-alpha-L-fucosyltransferase: FUT8.
- (Gal)1 (GlcNAc)3 (LFuc)1 (Man)3 (Asn)1 <=> (Gal)1 (GlcNAc)2 (LFuc)1 (Man)3 (Asn)1. G13057 + H2O <=> N-Acetyl-D-glucosamine + G13058 (R09323, EC 3.2.1.52). Catalysed by hexosaminidase: 141069572, HEXD (141072356).
- Indole-3-acetaldehyde <=> Indole-3-acetate. Indole-3-acetaldehyde + NAD+ + H2O <=> Indole-3-acetate + NADH + H+ (R02678, EC 1.2.1.3). Catalysed by aldehyde dehydrogenase (NAD+): 141078926, 141079180, ALDH16A1, ALDH3A2; aldehyde dehydrogenase family 9 member A1: ALDH9A1; aldehyde dehydrogenase family 7 member A1: ALDH7A1.
- L-Tryptophan <=> Indolepyruvate. L-Tryptophan + H2O + Oxygen <=> Indolepyruvate + Ammonia + Hydrogen peroxide (R00677, EC 1.4.3.2). Catalysed by L-amino-acid oxidase: IL4I1.
- L-Formylkynurenine <=> Formylanthranilate. L-Formylkynurenine + H2O <=> Formylanthranilate + L-Alanine (R03936, EC 3.7.1.3). Catalysed by kynureninase: KYNU.
- Formylanthranilate <=> Anthranilate. Formylanthranilate + H2O <=> Formate + Anthranilate (R00988, EC 3.5.1.9). Catalysed by arylformamidase: AFMID.
- Anthranilate <=> L-Kynurenine. L-Kynurenine + H2O <=> Anthranilate + L-Alanine (R00987, EC 3.7.1.3). Catalysed by kynureninase: KYNU.
- L-Kynurenine <=> 4-(2-Aminophenyl)-2,4-dioxobutanoate. L-Kynurenine + 2-Oxoglutarate <=> 4-(2-Aminophenyl)-2,4-dioxobutanoate + L-Glutamate (R01956, EC 2.6.1.7). Catalysed by kynurenine---oxoglutarate transaminase / cysteine-S-conjugate beta-lyase / glutamine---phenylpyruvate transaminase: KYAT1, KYAT3; kynurenine/2-aminoadipate aminotransferase: AADAT.
- 3-Hydroxyanthranilate <=> Cinnavalininate. 2 3-Hydroxyanthranilate + 4 Oxygen <=> Cinnavalininate + 2 Superoxide + 2 Hydrogen peroxide + 2 H+ (R02670, EC 1.11.1.6). Catalysed by catalase: CAT.
- Nicotinate D-ribonucleotide <=> Nicotinate. Nicotinate D-ribonucleotide + Diphosphate + ADP + Orthophosphate <=> Nicotinate + 5-Phospho-alpha-D-ribose 1-diphosphate + ATP + H2O + H+ (R01724, EC 6.3.4.21). Catalysed by nicotinate phosphoribosyltransferase: NAPRT (141091599).
- 1-Methylnicotinamide <=> N1-Methyl-4-pyridone-5-carboxamide. 1-Methylnicotinamide + Oxygen + H2O <=> N1-Methyl-4-pyridone-5-carboxamide + Hydrogen peroxide + H+ (R04085, EC 1.2.3.1). Catalysed by aldehyde oxidase: 141054217.
- 1-Methylnicotinamide <=> N1-Methyl-2-pyridone-5-carboxamide. 1-Methylnicotinamide + Oxygen + H2O <=> N1-Methyl-2-pyridone-5-carboxamide + Hydrogen peroxide + H+ (R08408, EC 1.2.3.1). Catalysed by aldehyde oxidase: 141054217.
- Nicotinate D-ribonucleotide <=> Deamino-NAD+. Deamino-NAD+ + H2O <=> AMP + Nicotinate D-ribonucleotide (R03004, EC 3.6.1.22, 3.6.1.9). Catalysed by ectonucleotide pyrophosphatase/phosphodiesterase family member 1/3: ENPP3, ENPP1; NAD+ diphosphatase: NUDT12 (141050267), NUDT13 (141098219).
- Nicotinate D-ribonucleotide <=> Nicotinate D-ribonucleoside. Nicotinate D-ribonucleotide + H2O <=> Nicotinate D-ribonucleoside + Orthophosphate (R03346, EC 3.1.3.5). Catalysed by 5'-nucleotidase: 141049792, NT5M, NT5C1B, NT5C1A, 141100301; 5'-nucleotidase: NT5E.
- Nicotinate D-ribonucleotide <=> Nicotinate D-ribonucleoside. Nicotinate D-ribonucleotide + ADP <=> Nicotinate D-ribonucleoside + ATP (R03347, EC 2.7.1.173). Catalysed by nicotinamide/nicotinate riboside kinase: NMRK1 (141048306), NMRK2 (141084078).
- NAD+ <=> Nicotinamide. NAD+ + H2O <=> Nicotinamide + ADP-ribose (R00102, EC 3.2.2.6). Catalysed by ADP-ribosyl cyclase 1: 141088496; ADP-ribosyl cyclase 2: 141088494; NAD(+) hydrolase SARM1: SARM1 (141080469).
- NAD+ <=> NADP+. ATP + NAD+ <=> ADP + NADP+ (R00104, EC 2.7.1.23). Catalysed by NAD+ kinase: NADK2 (141048407), NADK (141097907).
- NAD+ <=> Nicotinamide. NAD+ + Histone N6-acetyl-L-lysine + H2O <=> Nicotinamide + Histone-L-lysine + O-Acetyl-ADP-ribose + H+ (R10633, EC 2.3.1.286). Catalysed by NAD-dependent protein deacetylase sirtuin 1: SIRT1 (141051271); NAD-dependent protein deacetylase sirtuin 2: SIRT2 (141063196); NAD-dependent protein deacetylase sirtuin 3: 141083516; NAD-dependent protein deacetylase sirtuin 5: SIRT5 (141101130); NAD-dependent protein deacetylase sirtuin 6: SIRT6 (141048699); NAD-dependent protein deacetylase sirtuin 7: SIRT7 (141100028).
- NAD+ <=> Nicotinamide. NAD+ + Protein N6-acetyl-L-lysine + H2O <=> Nicotinamide + Protein lysine + O-Acetyl-ADP-ribose + H+ (R10634, EC 2.3.1.286). Catalysed by NAD-dependent protein deacetylase sirtuin 1: SIRT1; NAD-dependent protein deacetylase sirtuin 2: SIRT2; NAD-dependent protein deacetylase sirtuin 3: 141083516; NAD-dependent protein deacetylase sirtuin 5: SIRT5; NAD-dependent protein deacetylase sirtuin 6: SIRT6; NAD-dependent protein deacetylase sirtuin 7: SIRT7.
- NAD+ <=> NADP+. NADPH + NAD+ + H+ <=> NADP+ + NADH + H+ (R13176, EC 7.1.1.1). Catalysed by proton-translocating NAD(P)+ transhydrogenase: NNT (141096691).
- dGDP <=> dGTP. dGTP + Pyruvate <=> dGDP + Phosphoenolpyruvate (R01858, EC 2.7.1.40). Catalysed by pyruvate kinase: PKM; pyruvate kinase isozymes R/L: PKLR.
- dGDP <=> dGMP. ATP + dGMP <=> ADP + dGDP (R02090, EC 2.7.4.8). Catalysed by guanylate kinase: GUK1.
- dCDP <=> dCMP. ATP + dCMP <=> ADP + dCDP (R01665, EC 2.7.4.14). Catalysed by UMP-CMP kinase: CMPK1.
- dCDP <=> dCMP. dCDP + H2O <=> dCMP + Orthophosphate (R01667, EC 3.6.1.12). Catalysed by dCTP diphosphatase: DCTPP1.
- Links Enzyme N6-(lipoyl)lysine + 4-Methyl-2-oxopentanoate and [Dihydrolipoyllysine-residue (2-methylpropanoyl)transferase] S-(3-methylbutanoyl)dihydrolipoyllysine. 4-Methyl-2-oxopentanoate + Enzyme N6-(lipoyl)lysine <=> [Dihydrolipoyllysine-residue (2-methylpropanoyl)transferase] S-(3-methylbutanoyl)dihydrolipoyllysine + CO2 (R01702, EC 1.2.4.4). Catalysed by 2-oxoisovalerate dehydrogenase E1 component subunit alpha: BCKDHA; 2-oxoisovalerate dehydrogenase E1 component subunit beta: BCKDHB.
- L-Arginine <=> N(omega)-Hydroxyarginine. L-Arginine + Oxygen + NADPH + H+ <=> N(omega)-Hydroxyarginine + NADP+ + H2O (R00558, EC 1.14.13.39). Catalysed by nitric-oxide synthase, brain: NOS1 (141072975); nitric-oxide synthase, inducible: NOS2 (141080420); nitric-oxide synthase, endothelial: NOS3 (141095852).
- N(omega)-Hydroxyarginine <=> Nitric oxide. NADPH + 2 N(omega)-Hydroxyarginine + 2 Oxygen + H+ <=> NADP+ + 2 Nitric oxide + 2 L-Citrulline + 2 H2O (R00111, EC 1.14.13.39). Catalysed by nitric-oxide synthase, brain: NOS1; nitric-oxide synthase, inducible: NOS2; nitric-oxide synthase, endothelial: NOS3.
- 4-Guanidinobutanoate <=> 4-Aminobutanoate. L-Arginine + 4-Aminobutanoate <=> L-Ornithine + 4-Guanidinobutanoate (R01989, EC 2.1.4.1). Catalysed by glycine amidinotransferase: GATM.
- 4-Aminobutanoate <=> Homocarnosine. ATP + L-Histidine + 4-Aminobutanoate <=> ADP + Orthophosphate + Homocarnosine (R01991, EC 6.3.2.11). Catalysed by carnosine synthase: CARNS1.
- 4-Aminobutanoate <=> Homocarnosine. Homocarnosine + H2O <=> 4-Aminobutanoate + L-Histidine (R01992, EC 3.4.13.20). Catalysed by beta-Ala-His dipeptidase: 141082662.
- 4-Guanidinobutanoate <=> 4-Aminobutanoate. 4-Guanidinobutanoate + H2O <=> 4-Aminobutanoate + Urea (R01990, EC 3.5.3.7). Catalysed by taurocyamine/4-guanidinobutanoate/3-guanidinopropanoate hydrolase: AGMAT (141085160).
- D-Arginine <=> 5-Guanidino-2-oxopentanoate. D-Arginine + H2O + Oxygen <=> 5-Guanidino-2-oxopentanoate + Ammonia + Hydrogen peroxide (R02923, EC 1.4.3.3). Catalysed by D-amino-acid oxidase: DAO.
- L-Citrulline <=> L-Arginine. 2 L-Arginine + 4 Oxygen + 3 NADPH + 3 H+ <=> 2 Nitric oxide + 2 L-Citrulline + 3 NADP+ + 4 H2O (R00557, EC 1.14.13.39). Catalysed by nitric-oxide synthase, brain: NOS1; nitric-oxide synthase, inducible: NOS2; nitric-oxide synthase, endothelial: NOS3.
- Pyridoxal phosphate <=> Pyridoxamine phosphate. Pyridoxamine phosphate + H2O + Oxygen <=> Pyridoxal phosphate + Ammonia + Hydrogen peroxide (R00277, EC 1.4.3.5). Catalysed by pyridoxamine 5'-phosphate oxidase: PNPO.
- Pyridoxamine phosphate <=> Pyridoxamine. ATP + Pyridoxamine <=> ADP + Pyridoxamine phosphate (R02493, EC 2.7.1.35). Catalysed by pyridoxine kinase: PDXK.
- Pyridoxamine phosphate <=> Pyridoxamine. Pyridoxamine + Orthophosphate <=> Pyridoxamine phosphate + H2O (R02494, EC 3.1.3.74). Catalysed by pyridoxal phosphate phosphatase PHOSPHO2: PHOSPHO2.
- D-Gluconic acid <=> 6-Phospho-D-gluconate. ATP + D-Gluconic acid <=> ADP + 6-Phospho-D-gluconate (R01737, EC 2.7.1.12). Catalysed by gluconokinase: IDNK (141049508).
- Tryptamine <=> Indole-3-acetaldehyde. Tryptamine + H2O + Oxygen <=> Indole-3-acetaldehyde + Ammonia + Hydrogen peroxide (R02173, EC 1.4.3.22, 1.4.3.4). Catalysed by monoamine oxidase: 141080663; diamine oxidase: AOC1 (141095849).
- Pregnenolone <=> 3beta-Hydroxypregn-5-en-20-one sulfate. Pregnenolone + Sulfate <=> 3beta-Hydroxypregn-5-en-20-one sulfate + H2O (R08942, EC 3.1.6.2). Catalysed by steryl-sulfatase: STS.
- 17alpha-Hydroxyprogesterone <=> Androstenedione. 17alpha-Hydroxyprogesterone + [Reduced NADPH---hemoprotein reductase] + Oxygen <=> Androstenedione + Acetate + [Oxidized NADPH---hemoprotein reductase] + H2O (R08518, EC 1.14.14.32). Catalysed by steroid 17alpha-monooxygenase / 17alpha-hydroxyprogesterone deacetylase: CYP17A1.
